Xylene degradation in Paenibacillus polymyxa M1
Subsystem of Path2Models BMID000000142660, a genome-scale metabolic model of Paenibacillus polymyxa M1. It holds 1 reaction and 1 gene.
The model assigns no subsystems; reactions are grouped by the KEGG pathway of their KEGG reaction, so a group may be only a fragment of its pathway. Arrows are two-way because the pipeline did not curate directions.

- H(+) + NADH(2-) + acetyl-CoA(4-) <-> CoA + acetaldehyde + NAD(+) in the intracellular. acetaldehyde:NAD+ oxidoreductase (CoA-acetylating) (EC 1.2.1.10), encoded by PPM_3064.